Reactions with no subsystem in Escherichia coli TW06591
Subsystem of AGORA2 Escherichia coli TW06591, a genome-scale metabolic model of Escherichia coli TW06591, version 2.01. It holds 36 reactions and 14 genes.

1. ATP synthase (four protons for one ATP), periplasmatic
   ADP [cytosol] + 4 H+ [periplasm] + phosphate [cytosol] => ATP [cytosol] + H2O [cytosol] + 3 H+ [cytosol]

2. cytochrome oxidase bd (ubiquinol-8: 2 protons), periplasmatic
   2 H+ [cytosol] + 0.5 O2 [cytosol] + Ubiquinol-8 [cytosol] => H2O [cytosol] + 2 H+ [periplasm] + Ubiquinone-8 [cytosol]

3. formate dehydrogenase (quinone-8: 2 protons), periplasmatic
   Formate [cytosol] + 3 H+ [cytosol] + Ubiquinone-8 [cytosol] => CO2 [cytosol] + 2 H+ [periplasm] + Ubiquinol-8 [cytosol]

4. FMNH2-dependent monooxygenase, EC 1.14.14.5
   Reduced FMN + Isethionic acid + O2 => FMN + glycolaldehyde + H2O + H+ + Sulfite  (cytosol)
   Genes: ECTW06591_RS20840
   MetaNetX MNXR82815

5. FMNH2-dependent monooxygenase (methanesulfonate), EC 1.14.14.34, 1.14.14.5, 1.14.14.
   Reduced FMN + methanesulfonate + O2 => formaldehyde + FMN + H2O + H+ + Sulfite  (cytosol)
   Genes: ECTW06591_RS20840
   MetaNetX MNXR82816

6. FMNH2-dependent monooxygenase (ethanesulfonate)
   ethanesulfonate + Reduced FMN + O2 => Acetaldehyde + FMN + H2O + H+ + Sulfite  (cytosol)
   Genes: ECTW06591_RS20840
   MetaNetX MNXR82817

7. FMNH2-dependent monooxygenase (butanesulfonate), EC 1.14.14.5
   butanesulfonate + Reduced FMN + O2 => Butanal + FMN + H2O + H+ + Sulfite  (cytosol)
   Genes: ECTW06591_RS20840
   MetaNetX MNXR82818

8. FMN-dependent monooxygenase (hexanesulfonate)
   Reduced FMN + hexanesulfonate + O2 => FMN + H2O + H+ + hexanal + Sulfite  (cytosol)
   Genes: ECTW06591_RS20840
   MetaNetX MNXR94327

9. FMNH2-dependent monooxygenase (sulfoacetate)
   Reduced FMN + O2 + sulfoacetate => FMN + glyoxylate + H2O + H+ + Sulfite  (cytosol)
   Genes: ECTW06591_RS20840
   MetaNetX MNXR82820

10. frdo, EC 1.18.1.2
   Reduced ferredoxin + NADP+ => Oxidized ferredoxin + H+ + NADPH  (cytosol)
   Genes: ECTW06591_RS17650

11. hydrogen:ferredoxin oxidoreductase, EC 1.12.7.2
   Reduced ferredoxin => Oxidized ferredoxin + Hydrogen  (cytosol)

12. hydrogenase (ubiquinone-8: 2 protons), periplasmatic
   Hydrogen [cytosol] + 2 H+ [cytosol] + Ubiquinone-8 [cytosol] => 2 H+ [periplasm] + Ubiquinol-8 [cytosol]

13. Hydrogenase (menaquinone8: 2 protons), periplasmatic
   Hydrogen [cytosol] + 2 H+ [cytosol] + Menaquinone 8 [cytosol] => 2 H+ [periplasm] + Menaquinol 8 [cytosol]

14. Cytochrome oxidase, proton pump (Menaquinol), periplasmatic
   4 H+ [cytosol] + Menaquinol 8 [cytosol] + 0.5 O2 [cytosol] => H2O [cytosol] + 4 H+ [periplasm] + Menaquinone 8 [cytosol]

15. NADH dehydrogenase (menaquinone-8 & 0 protons), EC 1.6.5.3
   H+ + Menaquinone 8 + NADH => Menaquinol 8 + NAD+  (cytosol)
   Genes: ECTW06591_RS19675
   MetaNetX MNXR83428

16. cytochrome oxidase bd (menaquinol-8: 2 protons), periplasmatic
   2 H+ [cytosol] + Menaquinol 8 [cytosol] + 0.5 O2 [cytosol] => H2O [cytosol] + 2 H+ [periplasm] + Menaquinone 8 [cytosol]

17. bio1
   0.0079397 10-Formyltetrahydrofolate + 0.0079397 2-Demethylmenaquinone 8 + 0.0079397 5-Methyltetrahydrofolate + 0.0079397 acyl carrier protein + 0.0018061 Peptidoglycan polymer (n subunits) + 0.0079397 Adenosylcobalamin + 0.26756 L-alanine + 0.0079397 S-Adenosyl-L-methionine + 0.1934 L-arginine + 0.14833 L-asparagine + 0.14833 L-aspartate + 41.2914 ATP + 0.0079397 calcium(2+) + 0.0079397 Chloride + 0.0085871 cardiolipin (tetraoctadecanoyl, n-C18:0) + 0.0085871 cardiolipin (14-methyl-hexadecanoyl, anteiso-C17) + 0.0085871 cardiolipin (15-methyl-hexadecanoyl, iso-C17) + 0.0079397 CoA + 0.0079397 Co2+ + 0.025039 core oligosaccharide lipid A + 0.026124 CTP + 0.0079397 Cu2+ + 0.056954 L-cysteine + 0.013356 dATP + 0.013517 dCTP + 0.013517 dGTP + DNA replication + 0.013356 dTTP + 0.0079397 FAD + 0.0079397 Fe2+ + 0.0079397 Fe3+ + 0.261 L-glutamine + 0.261 L-glutamate + 0.40933 Glycine + 0.0079397 Reduced glutathione + 0.042403 GTP + 41.257 H+ + 0.081948 L-histidine + 0.27043 L-isoleucine + 0.0079397 potassium + 0.02504 KDO(2)-lipid IV(A) with laurate + 0.34746 L-leucine + 0.3237 L-lysine + 0.1135 L-methionine + 0.0079397 magnesium + 0.0079397 Mn2+ + 0.0079397 Menaquinone 8 + 0.0079397 NAD+ + 0.0079397 NADP+ + 0.0085871 phosphatidylethanolamine (dioctadecanoyl, n-C18:0) + 0.0085871 Phosphatidylethanolamine (14-methyl-hexadecanoyl, anteiso-C17) + 0.0085871 Phosphatidylethanolamine (15-methyl-hexadecanoyl, iso-C17) + 0.0085871 Phosphatidylglycerol (dioctadecanoyl, n-C18:0) + 0.0085871 Phosphatidylglycerol (14-methyl-hexadecanoyl, anteiso-C17) + 0.0085871 Phosphatidylglycerol (15-methyl-hexadecanoyl, iso-C17) + 0.17619 L-phenylalanine + 0.0079397 Protoheme + 0.16103 L-proline + Protein biosynthesis + 0.0079397 Putrescine + 0.0079397 Pyridoxal 5-phosphate + 0.0079397 Ubiquinone-8 + 0.0079397 Riboflavin + RNA transcription + 0.21675 L-serine + 0.0079397 Siroheme + 0.0079397 sulfate + 0.0079397 Spermidine + 0.0079397 5,6,7,8-Tetrahydrofolate + 0.0079397 Thiamine diphosphate + 0.18684 L-threonine + 0.054496 L-tryptophan + 0.11104 L-tyrosine + 0.0018061 Undecaprenyl diphosphate + 0.028225 UTP + 0.30772 L-valine + 0.0079397 Zinc => 0.0072242 Peptidoglycan polymer (n-1 subunits) + 41.257 ADP + 0.0079397 apoprotein + Produced biomass + 0.0079397 Cobinamide + 0.0079397 5,6-Dimethylbenzimidazole + 45.354 H2O + 41.2491 phosphate + 0.18489 Diphosphate  (cytosol)

18. Dimethyl sulfoxide reductase (Menaquinol 8), EC 1.8.5.3
   Dimethyl sulfoxide + Menaquinol 8 => Dimethyl sulfide + H2O + Menaquinone 8  (cytosol)
   Genes: (ECTW06591_RS10835 or ECTW06591_RS21230) and (ECTW06591_RS10845 or ECTW06591_RS21220) and (ECTW06591_RS10840 or ECTW06591_RS21225)
   MetaNetX MNXR26703

19. Dimethyl sulfoxide reductase (Menaquinol), periplasmatic
   Dimethyl sulfoxide [periplasm] + Menaquinol 8 [cytosol] => Dimethyl sulfide [periplasm] + H2O [periplasm] + Menaquinone 8 [cytosol]

20. Ammonia-forming cytochrome c nitrite reductase, periplasmic (Menaquinol), periplasmatic
   2 H+ [periplasm] + 3 Menaquinol 8 [cytosol] + Nitrite [periplasm] => 2 H2O [periplasm] + 3 Menaquinone 8 [cytosol] + Ammonium [periplasm]

21. Nitrate reductase (Menaquinol-8), periplasmatic
   2 H+ [cytosol] + Menaquinol 8 [cytosol] + Nitrate [cytosol] => H2O [cytosol] + 2 H+ [periplasm] + Menaquinone 8 [cytosol] + Nitrite [cytosol]

22. Cytochrome c nitrite reductase, EC 1.7.2.2
   6 Ferricytochrome c + 2 H2O + Ammonium <=> 6 Ferrocytochrome C + 8 H+ + Nitrite  (cytosol)
   Genes: ECTW06591_RS02870
   MetaNetX MNXR93873

23. Respiratory nitrate reductase, periplasmic (Menaquinol), periplasmatic
   Menaquinol 8 [cytosol] + Nitrate [periplasm] => H2O [periplasm] + Menaquinone 8 [cytosol] + Nitrite [periplasm]

24. Ammonia-forming cytochrome c nitrite reductase, periplasmic (Ubiquinol), periplasmatic
   2 H+ [periplasm] + Nitrite [periplasm] + 3 Ubiquinol-8 [cytosol] => 2 H2O [periplasm] + Ammonium [periplasm] + 3 Ubiquinone-8 [cytosol]

25. Trimethylamine N-oxide reductase (menaquinol 8), EC 1.6.6.9
   H+ + Menaquinol 8 + Trimethylamine N-oxide => H2O + Menaquinone 8 + trimethylamine  (cytosol)
   Genes: (ECTW06591_RS21220 or ECTW06591_RS10845) and (ECTW06591_RS21230 or ECTW06591_RS10835) and (ECTW06591_RS21225 or ECTW06591_RS10840)
   MetaNetX MNXR26708

26. Trimethylamine N-oxide reductase menaquinol 8 (extracellular) irreversible, periplasmatic
   H+ [periplasm] + Menaquinol 8 [cytosol] + Trimethylamine N-oxide [periplasm] => H2O [periplasm] + Menaquinone 8 [cytosol] + trimethylamine [periplasm]

27. Trimethylamine N-oxide reductase demethylmenaquinol 8 (extracellular), periplasmatic
   2-Demethylmenaquinol 8 [cytosol] + H+ [periplasm] + Trimethylamine N-oxide [periplasm] <=> 2-Demethylmenaquinone 8 [cytosol] + H2O [periplasm] + trimethylamine [periplasm]

28. Hydrogenase (Demethylmenaquinone-8: 2 protons), EC 1.12.99.6
   2-Demethylmenaquinone 8 + Hydrogen => 2-Demethylmenaquinol 8  (cytosol)
   Genes: (ECTW06591_RS08375 or ECTW06591_RS20455) and (ECTW06591_RS20450 or ECTW06591_RS08390)
   MetaNetX MNXR69268

29. Dimethyl sulfoxide reductase (Demethylmenaquinol 8), EC 1.8.5.3
   2-Demethylmenaquinol 8 + Dimethyl sulfoxide => 2-Demethylmenaquinone 8 + Dimethyl sulfide + H2O  (cytosol)
   Genes: (ECTW06591_RS21220 or ECTW06591_RS10845) and (ECTW06591_RS10835 or ECTW06591_RS21230) and (ECTW06591_RS21225 or ECTW06591_RS10840)
   MetaNetX MNXR26772

30. NADH dehydrogenase (demethylmenaquinone-8 & 0 protons), EC 1.6.5.3
   2-Demethylmenaquinone 8 + H+ + NADH => 2-Demethylmenaquinol 8 + NAD+  (cytosol)
   Genes: ECTW06591_RS19675
   MetaNetX MNXR26765

31. Dimethyl sulfoxide reductase (2-demethylmenaquinone), periplasmatic
   2-Demethylmenaquinol 8 [cytosol] + Dimethyl sulfoxide [periplasm] => 2-Demethylmenaquinone 8 [cytosol] + Dimethyl sulfide [periplasm] + H2O [periplasm]

32. Trimethylamine N-oxide reductase (demethylmenaquinol 8), EC 1.6.6.9
   2-Demethylmenaquinol 8 + H+ + Trimethylamine N-oxide => 2-Demethylmenaquinone 8 + H2O + trimethylamine  (cytosol)
   Genes: (ECTW06591_RS10835 or ECTW06591_RS21230) and (ECTW06591_RS10845 or ECTW06591_RS21220) and (ECTW06591_RS10840 or ECTW06591_RS21225)
   MetaNetX MNXR26771

33. NADH dehydrogenase (ubiquinone-8 ), EC 1.6.5.3
   H+ + NADH + Ubiquinone-8 => NAD+ + Ubiquinol-8  (cytosol)
   Genes: ECTW06591_RS19675
   MetaNetX MNXR83430

34. NADH dehydrogenase (ubiquinone-8 & 3.5 protons), periplasmatic
   4.5 H+ [cytosol] + NADH [cytosol] + Ubiquinone-8 [cytosol] => 3.5 H+ [periplasm] + NAD+ [cytosol] + Ubiquinol-8 [cytosol]

35. Nitrate reductase (Ubiquinol-8), periplasmatic
   2 H+ [cytosol] + Nitrate [cytosol] + Ubiquinol-8 [cytosol] => H2O [cytosol] + 2 H+ [periplasm] + Nitrite [cytosol] + Ubiquinone-8 [cytosol]

36. Respiratory nitrate reductase, periplasmic (Ubiquinol), periplasmatic
   Nitrate [periplasm] + Ubiquinol-8 [cytosol] => H2O [periplasm] + Nitrite [periplasm] + Ubiquinone-8 [cytosol]

Genes: ECTW06591_RS10835, ECTW06591_RS21230, ECTW06591_RS10845, ECTW06591_RS21220, ECTW06591_RS10840, ECTW06591_RS21225, ECTW06591_RS20840, ECTW06591_RS17650, ECTW06591_RS08375, ECTW06591_RS20455, ECTW06591_RS20450, ECTW06591_RS08390, ECTW06591_RS19675, ECTW06591_RS02870